Path2Models BMID000000140515: Citrate cycle (TCA cycle)
Organism: Clostridium perfringens (strain ATCC 13124 / NCTC 8237 / Type A)
10 reactions and 5 genes.
The model assigns no subsystems; reactions are grouped by the KEGG pathway of their KEGG reaction, so a group may be only a fragment of its pathway. Arrows are two-way because the pipeline did not curate directions.

1. oxalosuccinate carboxy-lyase (2-oxoglutarate-forming), EC 1.1.1.41, 1.1.1.42, 4.1.1.-
   H(+) + oxalatosuccinate(3-) ⇌ CO(2) + 2-oxoglutarate  (intracellular)

2. pyruvate:ferredoxin 2-oxidoreductase (CoA-acetylating), EC 1.2.7.-, 1.2.7.1
   H(+) + CO(2) + reduced ferredoxin + acetyl-CoA(4-) ⇌ CoA + oxidized ferredoxin + pyruvate  (intracellular)
   Genes: CPF_2318 or CPF_1356 or MetaCyc_GHAW_2332_MONOMER

3. pyruvate:thiamin diphosphate acetaldehydetransferase (decarboxylating), EC 1.2.4.1, 2.2.1.6, 4.1.1.1
   H(+) + H(+) + pyruvate + Thiamine diphosphate ⇌ CO(2) + 2-Hydroxyethyl-ThPP  (intracellular)

4. ATP:oxaloacetate carboxy-lyase (transphosphorylating;phosphoenolpyruvate-forming), EC 4.1.1.49
   CO(2) + ADP + phosphoenolpyruvate ⇌ ATP + oxaloacetate  (intracellular)
   Genes: CPF_1350

5. GTP:oxaloacetate carboxy-lyase (adding GTP;phosphoenolpyruvate-forming), EC 4.1.1.32
   H(+) + oxaloacetate + GTP ⇌ CO(2) + GDP(2-) + phosphoenolpyruvate  (intracellular)
   Genes: CPF_1350

6. ITP:oxaloacetate carboxy-lyase (adding ITP; phosphoenolpyruvate-forming), EC 4.1.1.32, 4.1.1.49
   H(+) + CO(2) + phosphoenolpyruvate + IDP ⇌ ITP(3-) + oxaloacetate  (intracellular)
   Genes: CPF_1350

7. (S)-malate:NAD+ oxidoreductase, EC 1.1.1.299, 1.1.1.37, 1.1.1.38
   H(+) + NADH(2-) + oxaloacetate ⇌ NAD(+) + (S)-malate  (intracellular)
   Genes: MetaCyc_GHAW_107_MONOMER

8. (S)-malate hydro-lyase (fumarate-forming), EC 4.2.1.2
   H2O + fumarate(2-) ⇌ (S)-malate  (intracellular)

9. acetyl-CoA:oxaloacetate C-acetyltransferase (thioester-hydrolysing), EC 2.3.3.1, 2.3.3.3, 4.1.3.7
   H2O + acetyl-CoA(4-) + oxaloacetate ⇌ H(+) + CoA + citrate  (intracellular)

10. citrate hydro-lyase (cis-aconitate-forming), EC 4.2.1.3, 4.2.1.4
   H2O + cis-aconitate(3-) ⇌ citrate  (intracellular)

Genes: CPF_2318, CPF_1356, MetaCyc_GHAW_2332_MONOMER, CPF_1350, MetaCyc_GHAW_107_MONOMER